One subsystem of Lactobacillus plantarum strain Nizo2891 (Tjmoutinho/Lactobacillus), a genome-scale metabolic model of Lactiplantibacillus plantarum: 5 reactions and 5 genes.
The model file names no subsystems; reactions are grouped by the subsystem or pathway that their identifiers have in BiGG, VMH, KEGG or MetaCyc, so a group may be only a fragment of its pathway.

reaction | equation | compartment | EC | gene rule | PMID
L-cysteinylglycine dipeptidase | H2O + Cys-Gly <-> Glycine + L-Cysteine | cytosol | 3.4.11.1, 3.4.11.2, 3.4.11.23 | 1590_._220_._peg_._2215 or 1590_._220_._peg_._339 | -
gamma-L-Glutamyl-L-cysteine:glycine ligase (ADP-forming) | ATP + Glycine + gamma-Glutamylcysteine -> ADP + Phosphate + GSH + H+ | cytosol | 6.3.2.3 | 1590_._220_._peg_._1693 | -
Glutathione:hydrogen-peroxide oxidoreductase | H2O2 + 2 GSH -> 2 H2O + Oxidized glutathione | cytosol | 1.11.1.9 | 1590_._220_._peg_._2238 or 1590_._220_._peg_._2238 | -
Thiosulfate:thiol sulfurtransferase | 2 GSH + H2S2O3 <-> H+ + Sulfite + Oxidized glutathione + H2S | cytosol | 2.8.1.3 | 1590_._220_._peg_._2771 | -
L-Glutamate:L-cysteine gamma-ligase (ADP-forming) | ATP + L-Glutamate + L-Cysteine -> ADP + Phosphate + H+ + gamma-Glutamylcysteine | cytosol | 6.3.2.2 | 1590_._220_._peg_._1693 | -

Genes: 1590_._220_._peg_._1693, 1590_._220_._peg_._2215, 1590_._220_._peg_._339, 1590_._220_._peg_._2238, 1590_._220_._peg_._2771

Subsystem: Glutathione metabolism